One subsystem of Lactobacillus parabuchneri strain FAM21731 (Tjmoutinho/Lactobacillus), a genome-scale metabolic model of Lentilactobacillus parabuchneri: 11 reactions and 13 genes.
The model file names no subsystems; reactions are grouped by the subsystem or pathway that their identifiers have in BiGG, VMH, KEGG or MetaCyc, so a group may be only a fragment of its pathway.

- Phosphate + N-Ribosylnicotinamide <=> H+ + Nicotinamide + Ribose 1-phosphate in the cytosol. N-Ribosylnicotinamide:orthophosphate ribosyltransferase (EC 2.4.2.1), encoded by 152331_._16_._peg_._1693.
- H2O + Nicotinamide => NH3 + Niacin in the cytosol. Nicotinamide amidohydrolase (EC 3.5.1.19, 3.5.1.4), encoded by 152331_._16_._peg_._2025.
- Phosphate + Nicotinate D-ribonucleoside <=> H+ + Niacin + Ribose 1-phosphate in the cytosol. Nicotinate D-ribonucleoside:orthophosphate ribosyltransferase (EC 2.4.2.1), encoded by 152331_._16_._peg_._1693.
- PPi + Nicotinate ribonucleotide <=> PRPP + Niacin in the cytosol. Nicotinate D-ribonucleotide:diphosphate phosphoribosyltransferase (EC 2.4.2.11), encoded by 152331_._16_._peg_._1884 or 152331_._16_._peg_._315.
- H+ + PRPP + Quinolinate => CO2 + PPi + Nicotinate ribonucleotide in the cytosol. Nicotinate-nucleotide:pyrophosphate phosphoribosyltransferase (carboxylating) (EC 2.4.2.19), encoded by 152331_._16_._peg_._827 or 152331_._16_._peg_._1677.
- ATP + Nicotinate ribonucleotide <=> PPi + Deamido-NAD in the cytosol. ATP:nicotinamide-nucleotide adenylyltransferase (EC 2.7.7.1, 2.7.7.18), encoded by 152331_._16_._peg_._2186 or 152331_._16_._peg_._2186.
- ATP + NH3 + Deamido-NAD => NAD + PPi + AMP + 2 H+ in the cytosol. deamido-NAD+:ammonia ligase (AMP-forming) (EC 6.3.1.5, 6.3.5.1), encoded by 152331_._16_._peg_._1885.
- NAD + NADPH <=> NADH + NADP in the cytosol. NADPH:NAD+ oxidoreductase (B-specific) (EC 1.6.1.1, 1.6.1.2, 1.6.1.3), encoded by (152331_._16_._peg_._1523 or 152331_._16_._peg_._1524) or 152331_._16_._peg_._1525.
- ATP + N-Ribosylnicotinamide <=> ADP + H+ + Nicotinamide ribonucleotide in the cytosol. ATP:N-ribosylnicotinamide 5'-phosphotransferase (EC 2.7.1.22), encoded by 152331_._16_._peg_._2393.
- ATP + Nicotinamide ribonucleotide <=> NAD + PPi in the cytosol. ATP:nicotinamide-nucleotide adenylyltransferase (EC 2.7.7.1, 2.7.7.18), encoded by 152331_._16_._peg_._2186.
- ATP + NAD <=> NADP + ADP + H+ in the cytosol. ATP:NAD+ 2'-phosphotransferase (EC 2.7.1.23), encoded by 152331_._16_._peg_._218.

Genes: 152331_._16_._peg_._827, 152331_._16_._peg_._1677, 152331_._16_._peg_._2025, 152331_._16_._peg_._2186, 152331_._16_._peg_._1693, 152331_._16_._peg_._1523, 152331_._16_._peg_._1524, 152331_._16_._peg_._1525, 152331_._16_._peg_._1884, 152331_._16_._peg_._315, 152331_._16_._peg_._2393, 152331_._16_._peg_._218, 152331_._16_._peg_._1885

Subsystem: Nicotinate and nicotinamide metabolism